One subsystem of 4B03 (sirno/niche_expansion_data), a genome-scale metabolic model of an organism or community that the file does not name: 179 reactions and 19 genes (part 1 of 2).
The model file names no subsystems; reactions are grouped by the subsystem or pathway that their identifiers have in BiGG, VMH, KEGG or MetaCyc, so a group may be only a fragment of its pathway.

1. Acyl-(acyl carrier protein):phosphate acyltransferase (C12:0)
   Dodecanoyl-ACP (n-C12:0ACP) + H+ + Phosphate -> Acyl carrier protein + Dodecanoly-phosphate (n-C12:0)  (cytosol)
   Genes: SEED_fig_6666666_336698_peg_411 or (SEED_fig_6666666_336698_peg_411 and SEED_fig_6666666_336698_peg_415)

2. Acyl-phosphate:glycerol-3-phosphate acyltransferase (C12:0)
   Dodecanoly-phosphate (n-C12:0) + Glycerol 3-phosphate -> 1-dodecanoyl-sn-glycerol 3-phosphate + H+ + Phosphate  (cytosol)
   Genes: SEED_fig_6666666_336698_peg_1197

3. 1-tetradecanoyl-sn-glycerol 3-phosphate O-acyltransferase (n-C12:0), EC 2.3.1.51
   1-dodecanoyl-sn-glycerol 3-phosphate + Dodecanoyl-ACP (n-C12:0ACP) -> Acyl carrier protein + 1,2-didodecanoyl-sn-glycerol 3-phosphate  (cytosol)
   Genes: SEED_fig_6666666_336698_peg_1944 or SEED_fig_6666666_336698_peg_1980

4. CDP-diacylglycerol synthetase (n-C12:0), EC 2.7.7.41
   CTP + H+ + 1,2-didodecanoyl-sn-glycerol 3-phosphate -> CDP-1,2-didodecanoylglycerol + Diphosphate  (cytosol)
   Genes: SEED_fig_6666666_336698_peg_3809

5. Phosphatidylglycerol synthase (n-C12:0), EC 2.7.8.5
   CDP-1,2-didodecanoylglycerol + Glycerol 3-phosphate -> CMP + H+ + Phosphatidylglycerophosphate (didodecanoyl, n-C12:0)  (cytosol)
   Genes: SEED_fig_6666666_336698_peg_3887

6. Phosphatidylglycerol phosphate phosphatase (n-C14:0), EC 3.1.3.27
   H2O + Phosphatidylglycerophosphate (didodecanoyl, n-C12:0) -> Phosphatidylglycerol (didodecanoyl, n-C12:0) + Phosphate  (cytosol)
   Genes: SEED_fig_6666666_336698_peg_3278

7. Phosphatidylserine syntase (n-C12:0), EC 2.7.8.8
   CDP-1,2-didodecanoylglycerol + L-Serine -> CMP + H+ + Phosphatidylserine (didodecanoyl, n-C12:0)  (cytosol)

8. Phosphatidylserine decarboxylase (n-C12:0), EC 4.1.1.65
   H+ + Phosphatidylserine (didodecanoyl, n-C12:0) -> CO2 + Phosphatidylethanolamine (didodecanoyl, n-C12:0)  (cytosol)
   Genes: SEED_fig_6666666_336698_peg_302

9. Acyl-(acyl carrier protein):phosphate acyltransferase (C14:0)
   H+ + Myristoyl-ACP (n-C14:0ACP) + Phosphate -> Acyl carrier protein + Tetradecanoyl-phosphate (n-C14:0)  (cytosol)
   Genes: SEED_fig_6666666_336698_peg_411 or (SEED_fig_6666666_336698_peg_411 and SEED_fig_6666666_336698_peg_415)

10. Acyl-phosphate:glycerol-3-phosphate acyltransferase (C14:0)
   Glycerol 3-phosphate + Tetradecanoyl-phosphate (n-C14:0) -> 1-tetradecanoyl-sn-glycerol 3-phosphate + H+ + Phosphate  (cytosol)
   Genes: SEED_fig_6666666_336698_peg_1197

11. 1-tetradecanoyl-sn-glycerol 3-phosphate O-acyltransferase (n-C14:0), EC 2.3.1.51
   1-tetradecanoyl-sn-glycerol 3-phosphate + Myristoyl-ACP (n-C14:0ACP) -> Acyl carrier protein + 1,2-ditetradecanoyl-sn-glycerol 3-phosphate  (cytosol)
   Genes: SEED_fig_6666666_336698_peg_1944 or SEED_fig_6666666_336698_peg_1980

12. CDP-diacylglycerol synthetase (n-C14:0), EC 2.7.7.41
   CTP + H+ + 1,2-ditetradecanoyl-sn-glycerol 3-phosphate -> CDP-1,2-ditetradecanoylglycerol + Diphosphate  (cytosol)
   Genes: SEED_fig_6666666_336698_peg_3809

13. Phosphatidylglycerol synthase (n-C14:0)
   CDP-1,2-ditetradecanoylglycerol + Glycerol 3-phosphate -> CMP + H+ + Phosphatidylglycerophosphate (ditetradecanoyl, n-C14:0)  (cytosol)

14. Phosphatidylglycerol phosphate phosphatase (n-C14:0)
   H2O + Phosphatidylglycerophosphate (ditetradecanoyl, n-C14:0) -> Phosphatidylglycerol (ditetradecanoyl, n-C14:0) + Phosphate  (cytosol)
   Genes: SEED_fig_6666666_336698_peg_3278

15. Phosphatidylserine syntase (n-C14:0)
   CDP-1,2-ditetradecanoylglycerol + L-Serine -> CMP + H+ + Phosphatidylserine (ditetradecanoyl, n-C14:0)  (cytosol)

16. Phosphatidylserine decarboxylase (n-C14:0)
   H+ + Phosphatidylserine (ditetradecanoyl, n-C14:0) -> CO2 + Phosphatidylethanolamine (ditetradecanoyl, n-C14:0)  (cytosol)
   Genes: SEED_fig_6666666_336698_peg_302

17. Acyl-(acyl carrier protein):phosphate acyltransferase (C14:1)
   H+ + Phosphate + Cis-tetradec-7-enoyl-[acyl-carrier protein] (n-C14:1) -> Acyl carrier protein + Tetradecanoyl-phosphate (n-C14:1)  (cytosol)
   Genes: SEED_fig_6666666_336698_peg_411 or (SEED_fig_6666666_336698_peg_411 and SEED_fig_6666666_336698_peg_415)

18. Acyl-phosphate:glycerol-3-phosphate acyltransferase (C14:1)
   Glycerol 3-phosphate + Tetradecanoyl-phosphate (n-C14:1) -> 1-tetradec-7-enoyl-sn-glycerol 3-phosphate + H+ + Phosphate  (cytosol)
   Genes: SEED_fig_6666666_336698_peg_1197

19. 1-tetradec-7-enoyl-sn-glycerol 3-phosphate O-acyltransferase (n-C14:1), EC 2.3.1.51
   1-tetradec-7-enoyl-sn-glycerol 3-phosphate + Cis-tetradec-7-enoyl-[acyl-carrier protein] (n-C14:1) -> Acyl carrier protein + 1,2-ditetradec-7-enoyl-sn-glycerol 3-phosphate  (cytosol)
   Genes: SEED_fig_6666666_336698_peg_1944 or SEED_fig_6666666_336698_peg_1980

20. CDP-diacylglycerol synthetase (n-C14:1), EC 2.7.7.41
   CTP + H+ + 1,2-ditetradec-7-enoyl-sn-glycerol 3-phosphate -> CDP-1,2-ditetradec-7-enoylglycerol + Diphosphate  (cytosol)
   Genes: SEED_fig_6666666_336698_peg_3809

21. Phosphatidylglycerol synthase (n-C14:1)
   CDP-1,2-ditetradec-7-enoylglycerol + Glycerol 3-phosphate -> CMP + H+ + Phosphatidylglycerophosphate (ditetradec-7-enoyl, n-C14:1)  (cytosol)

22. Phosphatidylglycerol phosphate phosphatase (n-C14:1)
   H2O + Phosphatidylglycerophosphate (ditetradec-7-enoyl, n-C14:1) -> Phosphatidylglycerol (ditetradec-7-enoyl, n-C14:1) + Phosphate  (cytosol)
   Genes: SEED_fig_6666666_336698_peg_3278

23. Phosphatidylserine syntase (n-C14:1)
   CDP-1,2-ditetradec-7-enoylglycerol + L-Serine -> CMP + H+ + Phosphatidylserine (ditetradec-7-enoyl, n-C14:1)  (cytosol)

24. Phosphatidylserine decarboxylase (n-C14:1)
   H+ + Phosphatidylserine (ditetradec-7-enoyl, n-C14:1) -> CO2 + Phosphatidylethanolamine (ditetradec-7-enoyl, n-C14:1)  (cytosol)
   Genes: SEED_fig_6666666_336698_peg_302

25. Acyl-(acyl carrier protein):phosphate acyltransferase (C16:0)
   H+ + Palmitoyl-ACP (n-C16:0ACP) + Phosphate -> Acyl carrier protein + Hexadecanoyl-phosphate (n-C16:0)  (cytosol)
   Genes: SEED_fig_6666666_336698_peg_411 or (SEED_fig_6666666_336698_peg_411 and SEED_fig_6666666_336698_peg_415)

26. Acyl-phosphate:glycerol-3-phosphate acyltransferase (C16:0)
   Glycerol 3-phosphate + Hexadecanoyl-phosphate (n-C16:0) -> 1-hexadecanoyl-sn-glycerol 3-phosphate + H+ + Phosphate  (cytosol)
   Genes: SEED_fig_6666666_336698_peg_1197

27. 1-hexadecanoyl-sn-glycerol 3-phosphate O-acyltransferase (n-C16:0), EC 2.3.1.51
   1-hexadecanoyl-sn-glycerol 3-phosphate + Palmitoyl-ACP (n-C16:0ACP) -> Acyl carrier protein + 1,2-dihexadecanoyl-sn-glycerol 3-phosphate  (cytosol)
   Genes: SEED_fig_6666666_336698_peg_1944 or SEED_fig_6666666_336698_peg_1980

28. CDP-diacylglycerol synthetase (n-C16:0), EC 2.7.7.41
   CTP + H+ + 1,2-dihexadecanoyl-sn-glycerol 3-phosphate -> CDP-1,2-dihexadecanoylglycerol + Diphosphate  (cytosol)
   Genes: SEED_fig_6666666_336698_peg_3809

29. Phosphatidylglycerol synthase (n-C16:0), EC 2.7.8.5
   CDP-1,2-dihexadecanoylglycerol + Glycerol 3-phosphate -> CMP + H+ + Phosphatidylglycerophosphate (dihexadecanoyl, n-C16:0)  (cytosol)
   Genes: SEED_fig_6666666_336698_peg_3887

30. Phosphatidylglycerol phosphate phosphatase (n-C16:0), EC 3.1.3.27
   H2O + Phosphatidylglycerophosphate (dihexadecanoyl, n-C16:0) -> Phosphatidylglycerol (dihexadecanoyl, n-C16:0) + Phosphate  (cytosol)
   Genes: SEED_fig_6666666_336698_peg_3278

31. Phosphatidylserine syntase (n-C16:0), EC 2.7.8.8
   CDP-1,2-dihexadecanoylglycerol + L-Serine -> CMP + H+ + Phosphatidylserine (dihexadecanoyl, n-C16:0)  (cytosol)

32. Phosphatidylserine decarboxylase (n-C16:0), EC 4.1.1.65
   H+ + Phosphatidylserine (dihexadecanoyl, n-C16:0) -> CO2 + Phosphatidylethanolamine (dihexadecanoyl, n-C16:0)  (cytosol)
   Genes: SEED_fig_6666666_336698_peg_302

33. Acyl-(acyl carrier protein):phosphate acyltransferase (C16:1)
   H+ + Cis-hexadec-9-enoyl-[acyl-carrier protein] (n-C16:1) + Phosphate -> Acyl carrier protein + Hexadecanoyl-phosphate (n-C16:1)  (cytosol)
   Genes: SEED_fig_6666666_336698_peg_411 or (SEED_fig_6666666_336698_peg_411 and SEED_fig_6666666_336698_peg_415)

34. Acyl-phosphate:glycerol-3-phosphate acyltransferase (C16:1)
   Glycerol 3-phosphate + Hexadecanoyl-phosphate (n-C16:1) -> 1-hexadec-9-enoyl-sn-glycerol 3-phosphate + H+ + Phosphate  (cytosol)
   Genes: SEED_fig_6666666_336698_peg_1197

35. 1-hexadec-7-enoyl-sn-glycerol 3-phosphate O-acyltransferase (n-C16:1), EC 2.3.1.51
   1-hexadec-9-enoyl-sn-glycerol 3-phosphate + Cis-hexadec-9-enoyl-[acyl-carrier protein] (n-C16:1) -> Acyl carrier protein + 1,2-dihexadec-9-enoyl-sn-glycerol 3-phosphate  (cytosol)
   Genes: SEED_fig_6666666_336698_peg_1944 or SEED_fig_6666666_336698_peg_1980

36. CDP-diacylglycerol synthetase (n-C16:1), EC 2.7.7.41
   CTP + H+ + 1,2-dihexadec-9-enoyl-sn-glycerol 3-phosphate -> CDP-1,2-dihexadec-9-enoylglycerol + Diphosphate  (cytosol)
   Genes: SEED_fig_6666666_336698_peg_3809

37. Phosphatidylglycerol synthase (n-C16:1), EC 2.7.8.5
   CDP-1,2-dihexadec-9-enoylglycerol + Glycerol 3-phosphate -> CMP + H+ + Phosphatidylglycerophosphate (dihexadec-9-enoyl, n-C16:1)  (cytosol)
   Genes: SEED_fig_6666666_336698_peg_3887

38. Phosphatidylglycerol phosphate phosphatase (n-C16:1), EC 3.1.3.27
   H2O + Phosphatidylglycerophosphate (dihexadec-9-enoyl, n-C16:1) -> Phosphatidylglycerol (dihexadec-9-enoyl, n-C16:1) + Phosphate  (cytosol)
   Genes: SEED_fig_6666666_336698_peg_3278

39. Phosphatidylserine syntase (n-C16:1), EC 2.7.8.8
   CDP-1,2-dihexadec-9-enoylglycerol + L-Serine -> CMP + H+ + Phosphatidylserine (dihexadec-9-enoyl, n-C16:1)  (cytosol)

40. Phosphatidylserine decarboxylase (n-C16:1), EC 4.1.1.65
   H+ + Phosphatidylserine (dihexadec-9-enoyl, n-C16:1) -> CO2 + Phosphatidylethanolamine (dihexadec-9enoyl, n-C16:1)  (cytosol)
   Genes: SEED_fig_6666666_336698_peg_302

41. Acyl-(acyl carrier protein):phosphate acyltransferase (C18:0)
   H+ + Octadecanoyl-ACP (n-C18:0ACP) + Phosphate -> Acyl carrier protein + Octadecanoyl-phosphate (n-C18:0)  (cytosol)
   Genes: SEED_fig_6666666_336698_peg_411 or (SEED_fig_6666666_336698_peg_411 and SEED_fig_6666666_336698_peg_415)

42. Acyl-phosphate:glycerol-3-phosphate acyltransferase (C18:0)
   Glycerol 3-phosphate + Octadecanoyl-phosphate (n-C18:0) -> 1-octadecanoyl-sn-glycerol 3-phosphate + H+ + Phosphate  (cytosol)
   Genes: SEED_fig_6666666_336698_peg_1197

43. 1-octadecanoyl-sn-glycerol 3-phosphate O-acyltransferase (n-C18:0), EC 2.3.1.51
   1-octadecanoyl-sn-glycerol 3-phosphate + Octadecanoyl-ACP (n-C18:0ACP) -> Acyl carrier protein + 1,2-dioctadecanoyl-sn-glycerol 3-phosphate  (cytosol)
   Genes: SEED_fig_6666666_336698_peg_1944 or SEED_fig_6666666_336698_peg_1980

44. CDP-diacylglycerol synthetase (n-C18:0), EC 2.7.7.41
   CTP + H+ + 1,2-dioctadecanoyl-sn-glycerol 3-phosphate -> CDP-1,2-dioctadecanoylglycerol + Diphosphate  (cytosol)
   Genes: SEED_fig_6666666_336698_peg_3809

45. Phosphatidylglycerol synthase (n-C18:0), EC 2.7.8.5
   CDP-1,2-dioctadecanoylglycerol + Glycerol 3-phosphate -> CMP + H+ + Phosphatidylglycerophosphate (dioctadecanoyl, n-C18:0)  (cytosol)
   Genes: SEED_fig_6666666_336698_peg_3887

46. Phosphatidylglycerol phosphate phosphatase (n-C18:0), EC 3.1.3.27
   H2O + Phosphatidylglycerophosphate (dioctadecanoyl, n-C18:0) -> Phosphatidylglycerol (dioctadecanoyl, n-C18:0) + Phosphate  (cytosol)
   Genes: SEED_fig_6666666_336698_peg_3278

47. Phosphatidylserine syntase (n-C18:0), EC 2.7.8.8
   CDP-1,2-dioctadecanoylglycerol + L-Serine -> CMP + H+ + Phosphatidylserine (dioctadecanoyl, n-C18:0)  (cytosol)

48. Phosphatidylserine decarboxylase (n-C18:0), EC 4.1.1.65
   H+ + Phosphatidylserine (dioctadecanoyl, n-C18:0) -> CO2 + Phosphatidylethanolamine (dioctadecanoyl, n-C18:0)  (cytosol)
   Genes: SEED_fig_6666666_336698_peg_302

49. Acyl-(acyl carrier protein):phosphate acyltransferase (C18:1)
   H+ + Cis-octadec-11-enoyl-[acyl-carrier protein] (n-C18:1) + Phosphate -> Acyl carrier protein + Octadecanoyl-phosphate (n-C18:1)  (cytosol)
   Genes: SEED_fig_6666666_336698_peg_411 or (SEED_fig_6666666_336698_peg_411 and SEED_fig_6666666_336698_peg_415)

50. Acyl-phosphate:glycerol-3-phosphate acyltransferase (C18:1)
   Glycerol 3-phosphate + Octadecanoyl-phosphate (n-C18:1) -> 1-octadec-11-enoyl-sn-glycerol 3-phosphate + H+ + Phosphate  (cytosol)
   Genes: SEED_fig_6666666_336698_peg_1197

51. 1-octadec-7-enoyl-sn-glycerol 3-phosphate O-acyltransferase (n-C18:1), EC 2.3.1.51
   1-octadec-11-enoyl-sn-glycerol 3-phosphate + Cis-octadec-11-enoyl-[acyl-carrier protein] (n-C18:1) -> Acyl carrier protein + 1,2-dioctadec-11-enoyl-sn-glycerol 3-phosphate  (cytosol)
   Genes: SEED_fig_6666666_336698_peg_1944 or SEED_fig_6666666_336698_peg_1980

52. CDP-diacylglycerol synthetase (n-C18:1), EC 2.7.7.41
   CTP + H+ + 1,2-dioctadec-11-enoyl-sn-glycerol 3-phosphate -> CDP-1,2-dioctadec-11-enoylglycerol + Diphosphate  (cytosol)
   Genes: SEED_fig_6666666_336698_peg_3809

53. Phosphatidylglycerol synthase (n-C18:1), EC 2.7.8.5
   CDP-1,2-dioctadec-11-enoylglycerol + Glycerol 3-phosphate -> CMP + H+ + Phosphatidylglycerophosphate (dioctadec-11-enoyl, n-C18:1)  (cytosol)
   Genes: SEED_fig_6666666_336698_peg_3887

54. Phosphatidylglycerol phosphate phosphatase (n-C18:1), EC 3.1.3.27
   H2O + Phosphatidylglycerophosphate (dioctadec-11-enoyl, n-C18:1) -> Phosphatidylglycerol (dioctadec-11-enoyl, n-C18:1) + Phosphate  (cytosol)
   Genes: SEED_fig_6666666_336698_peg_3278

55. Phosphatidylserine syntase (n-C18:1), EC 2.7.8.8
   CDP-1,2-dioctadec-11-enoylglycerol + L-Serine -> CMP + H+ + Phosphatidylserine (dioctadec-11-enoyl, n-C18:1)  (cytosol)

56. Phosphatidylserine decarboxylase (n-C18:1), EC 4.1.1.65
   H+ + Phosphatidylserine (dioctadec-11-enoyl, n-C18:1) -> CO2 + Phosphatidylethanolamine (dioctadec-11-enoyl, n-C18:1)  (cytosol)
   Genes: SEED_fig_6666666_336698_peg_302

57. Glycerol-3-phosphate dehydrogenase (NADP), EC 1.1.1.94
   Dihydroxyacetone phosphate + H+ + NADPH -> Glycerol 3-phosphate + NADP+  (cytosol)
   Genes: SEED_fig_6666666_336698_peg_312

58. Glycerol-3-phosphate acyltransferase (C12:0), EC 2.3.1.15
   Dodecanoyl-ACP (n-C12:0ACP) + Glycerol 3-phosphate -> 1-dodecanoyl-sn-glycerol 3-phosphate + Acyl carrier protein  (cytosol)
   Genes: SEED_fig_6666666_336698_peg_415 or SEED_fig_6666666_336698_peg_834 or (SEED_fig_6666666_336698_peg_415 and SEED_fig_6666666_336698_peg_834)

59. Glycerol-3-phosphate acyltransferase (C14:0), EC 2.3.1.15
   Glycerol 3-phosphate + Myristoyl-ACP (n-C14:0ACP) -> 1-tetradecanoyl-sn-glycerol 3-phosphate + Acyl carrier protein  (cytosol)
   Genes: SEED_fig_6666666_336698_peg_415 or SEED_fig_6666666_336698_peg_834 or (SEED_fig_6666666_336698_peg_415 and SEED_fig_6666666_336698_peg_834)

60. Glycerol-3-phosphate acyltransferase (C14:1), EC 2.3.1.15
   Glycerol 3-phosphate + Cis-tetradec-7-enoyl-[acyl-carrier protein] (n-C14:1) -> 1-tetradec-7-enoyl-sn-glycerol 3-phosphate + Acyl carrier protein  (cytosol)
   Genes: SEED_fig_6666666_336698_peg_415 or SEED_fig_6666666_336698_peg_834 or (SEED_fig_6666666_336698_peg_415 and SEED_fig_6666666_336698_peg_834)

61. Glycerol-3-phosphate acyltransferase (C16:0), EC 2.3.1.15
   Glycerol 3-phosphate + Palmitoyl-ACP (n-C16:0ACP) -> 1-hexadecanoyl-sn-glycerol 3-phosphate + Acyl carrier protein  (cytosol)
   Genes: SEED_fig_6666666_336698_peg_415 or SEED_fig_6666666_336698_peg_834 or SEED_fig_6666666_336698_peg_995 or (SEED_fig_6666666_336698_peg_415 and SEED_fig_6666666_336698_peg_834)

62. Glycerol-3-phosphate acyltransferase (C16:1), EC 2.3.1.15
   Glycerol 3-phosphate + Cis-hexadec-9-enoyl-[acyl-carrier protein] (n-C16:1) -> 1-hexadec-9-enoyl-sn-glycerol 3-phosphate + Acyl carrier protein  (cytosol)
   Genes: SEED_fig_6666666_336698_peg_415 or SEED_fig_6666666_336698_peg_834 or SEED_fig_6666666_336698_peg_995 or (SEED_fig_6666666_336698_peg_415 and SEED_fig_6666666_336698_peg_834)

63. Glycerol-3-phosphate acyltransferase (C18:0), EC 2.3.1.15
   Glycerol 3-phosphate + Octadecanoyl-ACP (n-C18:0ACP) -> 1-octadecanoyl-sn-glycerol 3-phosphate + Acyl carrier protein  (cytosol)
   Genes: SEED_fig_6666666_336698_peg_415 or SEED_fig_6666666_336698_peg_834 or SEED_fig_6666666_336698_peg_995 or (SEED_fig_6666666_336698_peg_415 and SEED_fig_6666666_336698_peg_834)

64. Glycerol-3-phosphate acyltransferase (C18:1), EC 2.3.1.15
   Glycerol 3-phosphate + Cis-octadec-11-enoyl-[acyl-carrier protein] (n-C18:1) -> 1-octadec-11-enoyl-sn-glycerol 3-phosphate + Acyl carrier protein  (cytosol)
   Genes: SEED_fig_6666666_336698_peg_415 or SEED_fig_6666666_336698_peg_834 or SEED_fig_6666666_336698_peg_995 or (SEED_fig_6666666_336698_peg_415 and SEED_fig_6666666_336698_peg_834)

65. Glycerophosphodiester phosphodiesterase (Glycerophosphocholine), EC 3.1.4.46
   Sn-Glycero-3-phosphocholine + H2O -> Choline + Glycerol 3-phosphate + H+  (cytosol)
   Genes: SEED_fig_6666666_336698_peg_1182 or SEED_fig_6666666_336698_peg_2334 or SEED_fig_6666666_336698_peg_304

66. Glycerophosphodiester phosphodiesterase (Glycerophosphocholine), EC 3.1.4.46
   Sn-Glycero-3-phosphocholine + H2O -> Choline + Glycerol 3-phosphate + H+  (periplasm)
   Genes: SEED_fig_6666666_336698_peg_2334

67. Glycerophosphodiester phosphodiesterase (Glycerophosphoserine), EC 3.1.4.46
   Glycerophosphoserine + H2O -> Glycerol 3-phosphate + H+ + L-Serine  (cytosol)
   Genes: SEED_fig_6666666_336698_peg_2334 or SEED_fig_6666666_336698_peg_304

68. Glycerophosphodiester phosphodiesterase (Glycerophosphoserine), EC 3.1.4.46
   Glycerophosphoserine + H2O -> Glycerol 3-phosphate + H+ + L-Serine  (periplasm)
   Genes: SEED_fig_6666666_336698_peg_2334

69. Glycerophosphodiester phosphodiesterase (Glycerophosphoinositol), EC 3.1.4.44
   Sn-Glycero-3-phospho-1-inositol + H2O -> Glycerol 3-phosphate + H+ + Myo-Inositol  (cytosol)
   Genes: SEED_fig_6666666_336698_peg_2334 or SEED_fig_6666666_336698_peg_304

70. Glycerophosphodiester phosphodiesterase (Glycerophosphoinositol), EC 3.1.4.44
   Sn-Glycero-3-phospho-1-inositol + H2O -> Glycerol 3-phosphate + H+ + Myo-Inositol  (periplasm)
   Genes: SEED_fig_6666666_336698_peg_2334

71. Lysophospholipase L2 (2-acylglycerophosphotidate, n-C12:0), EC 3.1.1.5
   2-dodecanoyl-sn-glycerol 3-phosphate + H2O -> Dodecanoate (n-C12:0) + Glycerol 3-phosphate + 2 H+  (cytosol)
   Genes: SEED_fig_6666666_336698_peg_315

72. 2-acyl-glycerophospho-ethanolamine acyltransferase (n-C12:0)
   2-Acyl-sn-glycero-3-phosphoethanolamine (n-C12:0) + ATP + Dodecanoate (n-C12:0) -> AMP + Phosphatidylethanolamine (didodecanoyl, n-C12:0) + Diphosphate  (cytosol)
   Genes: SEED_fig_6666666_336698_peg_3166

73. 2-acyl-glycerophospho-glycerol acyltransferase (n-C12:0)
   2-Acyl-sn-glycero-3-phosphoglycerol (n-C12:0) + ATP + Dodecanoate (n-C12:0) -> AMP + Phosphatidylglycerol (didodecanoyl, n-C12:0) + Diphosphate  (cytosol)
   Genes: SEED_fig_6666666_336698_peg_3166

74. Lysophospholipase L2 (2-acylglycerophosphotidate, n-C14:0), EC 3.1.1.5
   2-tetradecanoyl-sn-glycerol 3-phosphate + H2O -> Glycerol 3-phosphate + 2 H+ + Tetradecanoate (n-C14:0)  (cytosol)
   Genes: SEED_fig_6666666_336698_peg_315

75. 2-acyl-glycerophospho-ethanolamine acyltransferase (n-C14:0)
   2-Acyl-sn-glycero-3-phosphoethanolamine (n-C14:0) + ATP + Tetradecanoate (n-C14:0) -> AMP + Phosphatidylethanolamine (ditetradecanoyl, n-C14:0) + Diphosphate  (cytosol)
   Genes: SEED_fig_6666666_336698_peg_3166

76. 2-acyl-glycerophospho-glycerol acyltransferase (n-C14:0)
   2-Acyl-sn-glycero-3-phosphoglycerol (n-C14:0) + ATP + Tetradecanoate (n-C14:0) -> AMP + Phosphatidylglycerol (ditetradecanoyl, n-C14:0) + Diphosphate  (cytosol)
   Genes: SEED_fig_6666666_336698_peg_3166

77. Lysophospholipase L2 (2-acylglycerophosphotidate, n-C14:1), EC 3.1.1.5
   2-tetradec-7-enoyl-sn-glycerol 3-phosphate + H2O -> Glycerol 3-phosphate + 2 H+ + Tetradecenoate (n-C14:1)  (cytosol)
   Genes: SEED_fig_6666666_336698_peg_315

78. 2-acyl-glycerophospho-ethanolamine acyltransferase (n-C14:1)
   2-Acyl-sn-glycero-3-phosphoethanolamine (n-C14:1) + ATP + Tetradecenoate (n-C14:1) -> AMP + Phosphatidylethanolamine (ditetradec-7-enoyl, n-C14:1) + Diphosphate  (cytosol)
   Genes: SEED_fig_6666666_336698_peg_3166

79. 2-acyl-glycerophospho-glycerol acyltransferase (n-C14:1)
   2-Acyl-sn-glycero-3-phosphoglycerol (n-C14:1) + ATP + Tetradecenoate (n-C14:1) -> AMP + Phosphatidylglycerol (ditetradec-7-enoyl, n-C14:1) + Diphosphate  (cytosol)
   Genes: SEED_fig_6666666_336698_peg_3166

80. Lysophospholipase L2 (2-acylglycerophosphotidate, n-C16:0), EC 3.1.1.5
   2-hexadecanoyl-sn-glycerol 3-phosphate + H2O -> Glycerol 3-phosphate + 2 H+ + Hexadecanoate (n-C16:0)  (cytosol)
   Genes: SEED_fig_6666666_336698_peg_315

81. 2-acyl-glycerophospho-ethanolamine acyltransferase (n-C16:0), EC 2.3.1.40
   2-Acyl-sn-glycero-3-phosphoethanolamine (n-C16:0) + ATP + Hexadecanoate (n-C16:0) -> AMP + Phosphatidylethanolamine (dihexadecanoyl, n-C16:0) + Diphosphate  (cytosol)
   Genes: SEED_fig_6666666_336698_peg_3166

82. 2-acyl-glycerophospho-glycerol acyltransferase (n-C16:0)
   2-Acyl-sn-glycero-3-phosphoglycerol (n-C16:0) + ATP + Hexadecanoate (n-C16:0) -> AMP + Phosphatidylglycerol (dihexadecanoyl, n-C16:0) + Diphosphate  (cytosol)
   Genes: SEED_fig_6666666_336698_peg_3166

83. Lysophospholipase L2 (2-acylglycerophosphotidate, n-C16:1)
   2-hexadec-9-enoyl-sn-glycerol 3-phosphate + H2O -> Glycerol 3-phosphate + 2 H+ + Hexadecenoate (n-C16:1)  (cytosol)
   Genes: SEED_fig_6666666_336698_peg_315

84. 2-acyl-glycerophospho-ethanolamine acyltransferase (n-C16:1)
   2-Acyl-sn-glycero-3-phosphoethanolamine (n-C16:1) + ATP + Hexadecenoate (n-C16:1) -> AMP + Phosphatidylethanolamine (dihexadec-9enoyl, n-C16:1) + Diphosphate  (cytosol)
   Genes: SEED_fig_6666666_336698_peg_3166

85. 2-acyl-glycerophospho-glycerol acyltransferase (n-C16:1)
   2-Acyl-sn-glycero-3-phosphoglycerol (n-C16:1) + ATP + Hexadecenoate (n-C16:1) -> AMP + Phosphatidylglycerol (dihexadec-9-enoyl, n-C16:1) + Diphosphate  (cytosol)
   Genes: SEED_fig_6666666_336698_peg_3166

86. Lysophospholipase L2 (2-acylglycerophosphotidate, n-C18:0), EC 3.1.1.5
   2-octadecanoyl-sn-glycerol 3-phosphate + H2O -> Glycerol 3-phosphate + 2 H+ + Octadecanoate (n-C18:0)  (cytosol)
   Genes: SEED_fig_6666666_336698_peg_315

87. 2-acyl-glycerophospho-ethanolamine acyltransferase (n-C18:0), EC 2.3.1.40
   2-Acyl-sn-glycero-3-phosphoethanolamine (n-C18:0) + ATP + Octadecanoate (n-C18:0) -> AMP + Phosphatidylethanolamine (dioctadecanoyl, n-C18:0) + Diphosphate  (cytosol)
   Genes: SEED_fig_6666666_336698_peg_3166

88. 2-acyl-glycerophospho-glycerol acyltransferase (n-C18:0)
   2-Acyl-sn-glycero-3-phosphoglycerol (n-C18:0) + ATP + Octadecanoate (n-C18:0) -> AMP + Phosphatidylglycerol (dioctadecanoyl, n-C18:0) + Diphosphate  (cytosol)
   Genes: SEED_fig_6666666_336698_peg_3166

89. Lysophospholipase L2 (2-acylglycerophosphotidate, n-C18:1)
   2-octadec-11-enoyl-sn-glycerol 3-phosphate + H2O -> Glycerol 3-phosphate + 2 H+ + Octadecenoate (n-C18:1)  (cytosol)
   Genes: SEED_fig_6666666_336698_peg_315

90. 2-acyl-glycerophospho-ethanolamine acyltransferase (n-C18:1)
   2-Acyl-sn-glycero-3-phosphoethanolamine (n-C18:1) + ATP + Octadecenoate (n-C18:1) -> AMP + Phosphatidylethanolamine (dioctadec-11-enoyl, n-C18:1) + Diphosphate  (cytosol)
   Genes: SEED_fig_6666666_336698_peg_3166

Subsystem: Glycerophospholipid metabolism